Pathway: Biosynthesis of siderophore group nonribosomal peptides - Pseudomonas aeruginosa PAO1-VE2
KEGG pathway paei01053
Organism: Pseudomonas aeruginosa PAO1-VE2 (Prokaryotes > Bacteria > other Gammaproteobacteria > Pseudomonas)
Projected from a reference pathway through KEGG orthologs, so not all of it need apply to this organism.
Class: Metabolism > Metabolism of terpenoids and polyketides

Reactions:
  Chorismate <=> Isochorismate (R01717, EC 5.4.4.2). Catalysed by salicylate biosynthesis isochorismate synthase: N296_4363.
  2,3-Dihydroxybenzoate => Enterochelin. 6 ATP + 3 2,3-Dihydroxybenzoate + 3 L-Serine <=> Enterochelin + 6 AMP + 6 Diphosphate (R07644, EC 6.3.2.14). Catalysed by enterobactin synthetase component D / holo-[acyl-carrier protein] synthase: N296_1202.
  Isochorismate => Salicylate. Isochorismate <=> Salicylate + Pyruvate (R06602, EC 4.2.99.21). Catalysed by isochorismate pyruvate lyase: pchB (N296_4362).

Other genes on the map:
  N296_4360: AMP-binding enzyme family protein [K12238; EC 6.2.1.61]
  N296_4358: amino acid adenylation domain protein [K12239; EC 6.2.1.69]
  N296_4357: amino acid adenylation domain protein [K12240; EC 6.2.1.69]
  N296_4356: thiazolinyl imide reductase family protein [K12241]
